S28_minglc_871_04-11-2021 (andreas-wagner-uzh/community-assembly-2022): C5-Branched dibasic acid metabolism
Organism: an organism or community that the file does not name
3 reactions.
The model file names no subsystems; reactions are grouped by the subsystem or pathway that their identifiers have in BiGG, VMH, KEGG or MetaCyc, so a group may be only a fragment of its pathway.

- L-threo-3-Methylaspartate ⇌ L-Glutamate in the cytosol. L-threo-3-Methylaspartate carboxy-aminomethylmutase, no gene assigned.
- Acetyl-CoA + S-Citramalate ⇌ Acetate + L-Citramalyl-CoA in the cytosol. Acetyl-CoA:citramalate CoA-transferase, no gene assigned.
- L-Citramalyl-CoA ⇌ Pyruvate + Acetyl-CoA in the cytosol. (3S)-Citramalyl-CoA pyruvate-lyase, no gene assigned.